Biomass and maintenance functions in an organism or community that the file does not name
Subsystem of mutant_rpe (IdunBurgos/SteadierCom-Case-Studies), a genome-scale metabolic model of an organism or community that the file does not name. It holds 4 reactions and 2 genes.
The model file names no subsystems; reactions are grouped by the subsystem or pathway that their identifiers have in BiGG, VMH, KEGG or MetaCyc, so a group may be only a fragment of its pathway.

- ATP + H2O => ADP + H+ + Phosphate in the cytosol. ATP maintenance requirement (EC 3.6.1.5, 3.6.3.34, 3.6.3.20, 3.6.3.53, 3.6.3.8, 3.6.3.32, 3.6.4.12, 3.6.3.48, 3.6.3.40, 3.6.3.9, 3.6.3.23, 3.6.3.22, 3.6.3.54, 3.6.3.1, 3.6.1.8, 3.6.3.29, 3.6.3.17, 3.6.3.50, 3.6.3.39, 3.6.3.19, 3.6.3.4, 3.6.3.35, 3.6.3.16, 3.6.4.4, 3.6.3.37, 3.6.4.8, 3.6.3.31, 3.6.3.6, 3.6.4.5, 3.6.3.52, 3.6.3.2, 3.6.3.14, 3.6.3.51, 3.6.3.25, 3.6.3.38, 3.6.3.33, 3.6.3.43, 3.6.4.10, 3.6.4.13, 3.6.3.3, 3.6.3.10, 3.6.3.24, 3.6.3.44, 3.6.3.15, 3.6.3.5, 3.6.1.3, 3.6.1.15, 3.6.4.2, 3.6.4.3, 3.6.3.42, 3.6.3.11, 3.6.3.28, 3.6.3.30, 3.6.4.1, 3.6.4.11, 3.6.3.47, 3.6.4.6, 3.6.3.36, 3.6.3.21, 3.6.3.12, 3.6.3.18, 3.6.3.26, 3.6.3.27, 3.6.3.7, 3.6.4.9, 3.6.4.7, 3.6.3.46, 3.6.3.41, 3.6.3.49), no gene assigned.
- ATP + H2O => ADP + H+ + Phosphate in the cytosol. Nucleoside-triphosphatase (ATP) (EC 3.6.1.5, 3.6.3.34, 3.6.3.20, 3.6.3.53, 3.6.3.8, 3.6.3.32, 3.6.4.12, 3.6.3.48, 3.6.3.40, 3.6.3.9, 3.6.3.23, 3.6.3.22, 3.6.3.54, 3.6.3.1, 3.6.1.8, 3.6.3.29, 3.6.3.17, 3.6.3.50, 3.6.3.39, 3.6.3.19, 3.6.3.4, 3.6.3.35, 3.6.3.16, 3.6.4.4, 3.6.3.37, 3.6.4.8, 3.6.3.31, 3.6.3.6, 3.6.4.5, 3.6.3.52, 3.6.3.2, 3.6.3.14, 3.6.3.51, 3.6.3.25, 3.6.3.38, 3.6.3.33, 3.6.3.43, 3.6.4.10, 3.6.4.13, 3.6.3.3, 3.6.3.10, 3.6.3.24, 3.6.3.44, 3.6.3.15, 3.6.3.5, 3.6.1.3, 3.6.1.15, 3.6.4.2, 3.6.4.3, 3.6.3.42, 3.6.3.11, 3.6.3.28, 3.6.3.30, 3.6.4.1, 3.6.4.11, 3.6.3.47, 3.6.4.6, 3.6.3.36, 3.6.3.21, 3.6.3.12, 3.6.3.18, 3.6.3.26, 3.6.3.27, 3.6.3.7, 3.6.4.9, 3.6.4.7, 3.6.3.46, 3.6.3.41, 3.6.3.49), encoded by hscC or rsgA.
- 0.000223 10-Formyltetrahydrofolate [cytosol] + 2.6e-05 [2Fe-2S] iron-sulfur cluster [cytosol] + 0.000223 2-Octaprenyl-6-hydroxyphenol [cytosol] + 0.00026 [4Fe-4S] iron-sulfur cluster [cytosol] + 0.513689 L-Alanine [cytosol] + 0.000223 S-Adenosyl-L-methionine [cytosol] + 0.295792 L-Arginine [cytosol] + 0.241055 L-Asparagine [cytosol] + 0.241055 L-Aspartate [cytosol] + 75.5522 ATP [cytosol] + 0.0002 Biotin [cytosol] + 0.005205 Calcium [cytosol] + 0.005205 Chloride [cytosol] + 0.000576 CoA [cytosol] + 2.5e-05 Co2+ [cytosol] + 0.133508 CTP [cytosol] + 0.000709 Copper [cytosol] + 0.09158 L-Cysteine [cytosol] + 0.026166 DATP [cytosol] + 0.027017 DCTP [cytosol] + 0.027017 DGTP [cytosol] + 0.026166 DTTP [cytosol] + 0.000223 FAD [cytosol] + 0.006715 Fe2+ [cytosol] + 0.007808 Iron (Fe3+) [cytosol] + 0.26316 L-Glutamine [cytosol] + 0.26316 L-Glutamate [cytosol] + 0.612638 Glycine [cytosol] + 0.215096 GTP [cytosol] + 70.0288 H2O [cytosol] + 0.094738 L-Histidine [cytosol] + 0.290529 L-Isoleucine [cytosol] + 0.195193 Potassium [cytosol] + 0.019456 KDO(2)-lipid IV(A) [extracellular space] + 0.450531 L-Leucine [cytosol] + 0.343161 L-Lysine [cytosol] + 0.153686 L-Methionine [cytosol] + 0.008675 Magnesium [cytosol] + 0.000223 5,10-Methylenetetrahydrofolate [cytosol] + 0.000691 Manganese [cytosol] + 7e-06 Molybdate [cytosol] + 0.013894 Two disacharide linked murein units, pentapeptide crosslinked tetrapeptide (A2pm->D-ala) (middle of chain) [periplasm] + 0.001831 NAD+ [cytosol] + 0.000447 NADP+ [cytosol] + 0.013013 Ammonium [cytosol] + 0.000323 Nickel [cytosol] + 0.063814 Phosphatidylethanolamine (dihexadecanoyl, n-C16:0) [periplasm] + 0.075214 Phosphatidylethanolamine (dihexadec-9enoyl, n-C16:1) [periplasm] + 0.185265 L-Phenylalanine [cytosol] + 0.000223 Protoheme [cytosol] + 0.221055 L-Proline [cytosol] + 0.000223 Pyridoxal 5'-phosphate [cytosol] + 0.000223 Riboflavin [cytosol] + 0.215792 L-Serine [cytosol] + 0.000223 Siroheme [cytosol] + 0.004338 Sulfate [cytosol] + 9.8e-05 Succinyl-CoA [cytosol] + 0.000223 5,6,7,8-Tetrahydrofolate [cytosol] + 0.000223 Thiamine diphosphate [cytosol] + 0.253687 L-Threonine [cytosol] + 0.056843 L-Tryptophan [cytosol] + 0.137896 L-Tyrosine [cytosol] + 5.5e-05 Undecaprenyl diphosphate [cytosol] + 0.144104 UTP [cytosol] + 0.423162 L-Valine [cytosol] + 0.000341 Zinc [cytosol] => 75.3772 ADP [cytosol] + 75.3772 H+ [cytosol] + 75.3732 Phosphate [cytosol] + 0.773903 Diphosphate [cytosol]. E. coli biomass objective function (iML1515) - core - with 75.37 GAM estimate, no gene assigned.
- 0.000223 10-Formyltetrahydrofolate [cytosol] + 0.000223 2-Demethylmenaquinol 8 [cytosol] + 2.5e-05 [2Fe-2S] iron-sulfur cluster [cytosol] + 0.000248 [4Fe-4S] iron-sulfur cluster [cytosol] + 0.000223 5-Methyltetrahydrofolate [cytosol] + 0.000279 Acetyl-CoA [cytosol] + 0.000223 Adenosylcobalamin [cytosol] + 0.499149 L-Alanine [cytosol] + 0.000223 S-Adenosyl-L-methionine [cytosol] + 0.28742 L-Arginine [cytosol] + 0.234232 L-Asparagine [cytosol] + 0.234232 L-Aspartate [cytosol] + 75.5522 ATP [cytosol] + 2e-06 Biotin [cytosol] + 0.004952 Calcium [cytosol] + 0.000223 Chorismate [cytosol] + 0.004952 Chloride [cytosol] + 0.002944 Cardiolipin (tetrahexadecanoyl, n-C16:0) [periplasm] + 0.00229 Cardiolipin (tetrahexadec-9-enoyl, n-C16:1) [periplasm] + 0.00118 Cardiolipin (tetraoctadec-11-enoyl, n-C18:1) [periplasm] + 0.000168 CoA [cytosol] + 2.4e-05 Co2+ [cytosol] + 0.008151 Core oligosaccharide lipid A [extracellular space] + 0.129799 CTP [cytosol] + 0.000674 Copper [cytosol] + 0.088988 L-Cysteine [cytosol] + 0.024805 DATP [cytosol] + 0.025612 DCTP [cytosol] + 0.025612 DGTP [cytosol] + 0.024805 DTTP [cytosol] + 0.000223 Enterochelin [cytosol] + 0.000223 FAD [cytosol] + 0.006388 Fe2+ [cytosol] + 0.007428 Iron (Fe3+) [cytosol] + 0.255712 L-Glutamine [cytosol] + 0.255712 L-Glutamate [cytosol] + 0.595297 Glycine [cytosol] + 0.154187 Glycogen [cytosol] + 0.000223 Reduced glutathione [cytosol] + 0.209121 GTP [cytosol] + 70.0288 H2O [cytosol] + 0.000223 Heme O [cytosol] + 0.092056 L-Histidine [cytosol] + 0.282306 L-Isoleucine [cytosol] + 0.18569 Potassium [cytosol] + 0.437778 L-Leucine [cytosol] + 3e-06 Lipoate (protein bound) [cytosol] + 0.333448 L-Lysine [cytosol] + 3.1e-05 Malonyl CoA [cytosol] + 0.149336 L-Methionine [cytosol] + 0.008253 Magnesium [cytosol] + 0.000223 5,10-Methylenetetrahydrofolate [cytosol] + 0.000658 Manganese [cytosol] + 7e-06 Molybdate [cytosol] + 7e-06 Molybdopterin cytosine dinucleotide [cytosol] + 7e-06 Molybdopterin guanine dinucleotide [cytosol] + 0.000223 Menaquinol 8 [cytosol] + 0.001345 Two linked disacharide tripeptide murein units (uncrosslinked, middle of chain) [periplasm] + 0.000605 Two disacharide linked murein units, tripeptide crosslinked tetrapeptide (A2pm->D-ala) (middle of chain) [periplasm] + 0.005381 Two linked disacharide tetrapeptide murein units (uncrosslinked, middle of chain) [periplasm] + 0.005448 Two disacharide linked murein units, tetrapeptide corsslinked tetrapeptide (A2pm->D-ala) (middle of chain) [periplasm] + 0.000673 Three disacharide linked murein units (tetrapeptide crosslinked tetrapeptide (A2pm->D-ala) & tetrapeptide corsslinked tetrapeptide (A2pm->D-ala)) (middle of chain) [periplasm] + 0.001787 NAD+ [cytosol] + 4.5e-05 NADH [cytosol] + 0.000112 NADP+ [cytosol] + 0.000335 NADPH [cytosol] + 0.012379 Ammonium [cytosol] + 0.000307 Nickel [cytosol] + 0.044164 Phosphatidylethanolamine (dihexadecanoyl, n-C16:0) [periplasm] + 0.03435 Phosphatidylethanolamine (dihexadec-9enoyl, n-C16:1) [periplasm] + 0.017704 Phosphatidylethanolamine (dioctadec-11-enoyl, n-C18:1) [periplasm] + 0.010599 Phosphatidylglycerol (dihexadecanoyl, n-C16:0) [periplasm] + 0.008244 Phosphatidylglycerol (dihexadec-9-enoyl, n-C16:1) [periplasm] + 0.004249 Phosphatidylglycerol (dioctadec-11-enoyl, n-C18:1) [periplasm] + 0.180021 L-Phenylalanine [cytosol] + 0.000223 Protoheme [cytosol] + 0.214798 L-Proline [cytosol] + 0.03327 Putrescine [cytosol] + 0.000223 Pyridoxal 5'-phosphate [cytosol] + 0.000223 Ubiquinol-8 [cytosol] + 0.000223 Riboflavin [cytosol] + 0.209684 L-Serine [cytosol] + 0.000223 Siroheme [cytosol] + 0.004126 Sulfate [cytosol] + 0.006744 Spermidine [cytosol] + 9.8e-05 Succinyl-CoA [cytosol] + 0.000223 5,6,7,8-Tetrahydrofolate [cytosol] + 0.000223 Thiamine diphosphate [cytosol] + 0.246506 L-Threonine [cytosol] + 0.055234 L-Tryptophan [cytosol] + 0.133993 L-Tyrosine [cytosol] + 5.5e-05 Undecaprenyl diphosphate [cytosol] + 0.140101 UTP [cytosol] + 0.411184 L-Valine [cytosol] + 0.000324 Zinc [cytosol] => 75.3772 ADP [cytosol] + 75.3772 H+ [cytosol] + 75.3732 Phosphate [cytosol] + 0.749831 Diphosphate [cytosol]. E. coli biomass objective function (iML1515) - WT - with 75.37 GAM estimate, no gene assigned.